One subsystem of Path2Models BMID000000141903, a genome-scale metabolic model of Caldicellulosiruptor lactoaceticus 6A: 12 reactions and 19 genes.
The model assigns no subsystems; reactions are grouped by the KEGG pathway of their KEGG reaction, so a group may be only a fragment of its pathway. Arrows are two-way because the pipeline did not curate directions.

- H(+) + L-glutamine zwitterion + ADP + phosphate ⇌ NH4(+) + ATP + L-glutamate in the intracellular. L-Glutamate:ammonia ligase (ADP-forming) (EC 6.3.1.2), encoded by Calla_1755 or MetaCyc_GHP3_1793_MONOMER.
- H(+) + 2-oxoglutarate + L-glutamine zwitterion + NADPH ⇌ NADP(+) + 2 L-glutamate in the intracellular. L-Glutamate:NADP+ oxidoreductase (transaminating) (EC 1.4.1.13), encoded by Calla_1754 or Calla_0540 or Calla_0957 or MetaCyc_GHP3_1792_MONOMER.
- H(+) + NADH(2-) + 2-oxoglutarate + L-glutamine zwitterion ⇌ NAD(+) + 2 L-glutamate in the intracellular. L-glutamate:NAD+ oxidoreductase (transaminating) (EC 1.4.1.14), encoded by Calla_1754 or Calla_0540 or Calla_0957 or MetaCyc_GHP3_1792_MONOMER.
- H2O + NAD(+) + L-glutamate ⇌ H(+) + NADH(2-) + NH4(+) + 2-oxoglutarate in the intracellular. L-glutamate:NAD+ oxidoreductase (deaminating) (EC 1.4.1.2, 1.4.1.3, 1.4.1.4), encoded by Calla_0540 or Calla_1754.
- H2O + NADP(+) + L-glutamate ⇌ H(+) + NH4(+) + 2-oxoglutarate + NADPH in the intracellular. L-Glutamate:NADP+ oxidoreductase (deaminating) (EC 1.4.1.13, 1.4.1.2, 1.4.1.3, 1.4.1.4), encoded by Calla_0540 or Calla_1754 or MetaCyc_GHP3_1792_MONOMER.
- 2 H(+) + 2 reduced ferredoxin + 2-oxoglutarate + L-glutamine zwitterion ⇌ 2 oxidized ferredoxin + 2 L-glutamate in the intracellular. L-glutamate:ferredoxin oxidoreductase (transaminating) (EC 1.4.7.1), encoded by MetaCyc_GHP3_61_MONOMER or MetaCyc_GHP3_1792_MONOMER or MetaCyc_GHP3_1863_MONOMER.
- 8 H(+) + 8 reduced ferredoxin + 16 H2O + 16 ATP + dinitrogen ⇌ 2 NH4(+) + 8 oxidized ferredoxin + 16 ADP + 16 phosphate + H2 in the intracellular. reduced ferredoxin:dinitrogen oxidoreductase (ATP-hydrolysing) (EC 1.18.6.1), encoded by Calla_1192 or Calla_1193 or Calla_1196 or MetaCyc_GHP3_1224_MONOMER or MetaCyc_GHP3_1225_MONOMER or MetaCyc_GHP3_1229_MONOMER.
- H2O + ATP + 6 a reduced flavodoxin + dinitrogen ⇌ 2 NH4(+) + 6 an oxidized flavodoxin + ADP + phosphate in the intracellular. Reduced flavodoxin:dinitrogen oxidoreductase (ATP-hydrolysing) (EC 1.19.6.1), encoded by Calla_1192 or Calla_1193 or Calla_1196.
- 3 H(+) + carbamoyl phosphate(2-) + 2 ADP + phosphate ⇌ CO(2) + NH4(+) + H2O + 2 ATP in the intracellular. Carbon-dioxide:ammonia ligase (ADP-forming,carbamate-phosphorylating) (EC 6.3.4.16), encoded by MetaCyc_GHP3_770_MONOMER or MetaCyc_GHP3_980_MONOMER or MetaCyc_GHP3_981_MONOMER.
- H(+) + bicarbonate ⇌ CO(2) + H2O in the intracellular. carbonate hydro-lyase (carbon-dioxide-forming) (EC 1.6.5.4, 4.2.1.1), no gene assigned.
- 2 H(+) + NADH(2-) + hydroxylamine ⇌ NH4(+) + H2O + NAD(+) in the intracellular. ammonia:NAD+ oxidoreductase (EC 1.7.1.10, 1.7.99.1), encoded by MetaCyc_GHP3_594_MONOMER.
- 2 H2O + a nitrile ⇌ NH4(+) + fatty acid anion in the intracellular. Nitrile aminohydrolase (EC 3.5.5.1, 3.5.5.2, 3.5.5.5, 3.5.5.7), encoded by MetaCyc_GHP3_1807_MONOMER.

Genes: Calla_1754, Calla_0540, Calla_0957, MetaCyc_GHP3_1792_MONOMER, Calla_1755, MetaCyc_GHP3_1793_MONOMER, Calla_1192, Calla_1193, Calla_1196, MetaCyc_GHP3_1224_MONOMER, MetaCyc_GHP3_1225_MONOMER, MetaCyc_GHP3_1229_MONOMER, MetaCyc_GHP3_770_MONOMER, MetaCyc_GHP3_980_MONOMER, MetaCyc_GHP3_981_MONOMER, MetaCyc_GHP3_594_MONOMER, MetaCyc_GHP3_61_MONOMER, MetaCyc_GHP3_1863_MONOMER, MetaCyc_GHP3_1807_MONOMER

Subsystem: Nitrogen metabolism